halo_metacycmodel_100 (Halo-GEM): TCA cycle IV (2-oxoglutarate decarboxylase)
Organism: an organism that the file does not name
8 reactions and 11 genes.

- NADP+ + succinate semialdehyde + H2O → NADPH + 2 H+ + succinate in the system. NADP+-dependent succinate-semialdehyde dehydrogenase;succinate semialdehyde dehydrogenase;succinate-semialdehyde dehydrogenase (NADP+) (EC 1.2.1.79), encoded by TD01GL002451 or TD01GL003370.
- acetyl-CoA + glyoxylate + H2O → coenzyme A + (S)-malate + H+ in the system. malate synthase;malate synthase G;Malate synthase G GlcB;malate synthase A (EC 2.3.3.9), encoded by TD01GL003666.
- (S)-malate ⇌ fumarate + H2O in the system. fumarase;fumarate hydratase;fumarase C;fumarase A;fumarase B (EC 4.2.1.2), encoded by TD01GL001658 or TD01GL001890.
- (S)-malate + NAD+ ⇌ NADH + oxaloacetate + H+ in the system. malate dehydrogenase;malate dehydrogenase (NAD-linked);malate dehydrogenase (NAD) (EC 1.1.1.37), encoded by TD01GL002551.
- acetyl-CoA + oxaloacetate + H2O → citrate + coenzyme A + H+ in the system. citrate synthase (EC 2.3.3.16, 2.3.3.1), encoded by TD01GL001053.
- citrate ⇌ cis-aconitate + H2O in the system. citrate hydro-lyase;citrate dehydratase;citrate hydro-lyase (cis-aconitate-forming);aconitase;aconitate hydratase;Cytoplasmic aconitate hydratase, encoded by TD01GL001250 or TD01GL001686 or TD01GL003213.
- cis-aconitate + H2O ⇌ D-threo-isocitrate in the system. D-threo-isocitrate hydro-lyase (cis-aconitate-forming);aconitate hydratase;aconitase, encoded by TD01GL001686 or TD01GL003213.
- NADP+ + D-threo-isocitrate ⇌ 2-oxoglutarate + CO2 + NADPH in the system. isocitrate dehydrogenase;NADP-dependent isocitrate dehydrogenase;NADP+-dependent isocitrate dehydrogenase (EC 1.1.1.42), encoded by TD01GL001107.

Genes: TD01GL001658, TD01GL001890, TD01GL001053, TD01GL001686, TD01GL003213, TD01GL001250, TD01GL001107, TD01GL002451, TD01GL003370, TD01GL003666, TD01GL002551